Reactions with no subsystem in an organism or community that the file does not name (part 5 of 5)
Subsystem of modellotestvelocita (aresio/LASSIE), a genome-scale metabolic model of an organism or community that the file does not name. It holds 3198 reactions.

reaction | equation | compartment | EC | gene rule | PMID
R2237 | 2 X271 -> X2964 | compartment01 | - | - | -
R3416 | 2 X261 -> X1512 | compartment01 | - | - | -
R2297 | 2 X1649 -> X742 + X1747 | compartment01 | - | - | -
R2300 | X725 + X2749 -> X768 | compartment01 | - | - | -
R2621 | X768 + X1368 -> | compartment01 | - | - | -
R2303 | 2 X109 -> X48 | compartment01 | - | - | -
R2313 | 2 X170 -> X3709 | compartment01 | - | - | -
R2322 | 2 X3522 -> X2357 + X2817 | compartment01 | - | - | -
R1124 | X357 + X2357 -> | compartment01 | - | - | -
R1423 | X2817 -> X1561 + X2093 | compartment01 | - | - | -
R2323 | X1429 + X2257 -> X2041 | compartment01 | - | - | -
R2333 | 2 X1460 -> X99 + X320 | compartment01 | - | - | -
R1162 | X99 + X3225 -> | compartment01 | - | - | -
R2336 | X2086 + X3226 -> X377 + X840 | compartment01 | - | - | -
R903 | 2 X840 -> X3861 | compartment01 | - | - | -
R2547 | X592 + X3861 -> X598 + X1854 | compartment01 | - | - | -
R2337 | X31 -> X3286 + X3436 | compartment01 | - | - | -
R1565 | X3286 + X3493 -> X1336 | compartment01 | - | - | -
R3093 | X590 + X3286 -> X1373 + X2481 | compartment01 | - | - | -
R2346 | X344 -> 2 X3973 | compartment01 | - | - | -
R1786 | 2 X3973 -> X158 + X2424 | compartment01 | - | - | -
R2348 | 2 X3259 -> X114 + X3379 | compartment01 | - | - | -
R2610 | 2 X114 -> X1181 + X2125 | compartment01 | - | - | -
R1502 | X1181 + X3274 -> X2184 + X2799 | compartment01 | - | - | -
R4067 | X114 + X183 -> | compartment01 | - | - | -
R2349 | 2 X433 -> X1634 + X3100 | compartment01 | - | - | -
R2350 | X1448 -> X637 + X1114 | compartment01 | - | - | -
R2054 | X1114 + X1184 -> | compartment01 | - | - | -
R2351 | X2137 -> X2626 + X4062 | compartment01 | - | - | -
R2353 | X1602 -> 2 X352 | compartment01 | - | - | -
R2354 | X4069 -> 2 X468 | compartment01 | - | - | -
R2357 | 2 X1740 -> X1891 + X2750 | compartment01 | - | - | -
R449 | X77 + X1891 -> X1265 | compartment01 | - | - | -
R1601 | X2750 -> 2 X2215 | compartment01 | - | - | -
R2360 | X3447 -> 2 X402 | compartment01 | - | - | -
R2361 | X1397 + X2645 -> X2404 | compartment01 | - | - | -
R2366 | X3136 -> 2 X2837 | compartment01 | - | - | -
R2370 | X795 -> 2 X2116 | compartment01 | - | - | -
R2377 | X1949 + X2945 -> X1735 | compartment01 | - | - | -
R2379 | 2 X1149 -> X692 + X3781 | compartment01 | - | - | -
R2385 | X3176 -> X1186 + X1599 | compartment01 | - | - | -
R2682 | 2 X1599 -> X2146 | compartment01 | - | - | -
R324 | X962 + X2146 -> | compartment01 | - | - | -
R3420 | 2 X1599 -> X1939 | compartment01 | - | - | -
R357 | X1939 + X3791 -> X706 + X3165 | compartment01 | - | - | -
R1114 | X706 -> X3092 + X3161 | compartment01 | - | - | -
R1168 | X1939 + X2560 -> X3671 | compartment01 | - | - | -
R2389 | 2 X558 -> X75 | compartment01 | - | - | -
R2390 | 2 X1686 -> X1792 + X1967 | compartment01 | - | - | -
R3095 | X1792 + X2291 -> X1205 | compartment01 | - | - | -
R2404 | 2 X242 -> X2239 + X3030 | compartment01 | - | - | -
R2407 | X876 + X2345 -> | compartment01 | - | - | -
R2420 | X1121 + X1162 -> X965 + X3247 | compartment01 | - | - | -
R1965 | X3247 -> 2 X3937 | compartment01 | - | - | -
R1696 | X3937 -> X238 + X3024 | compartment01 | - | - | -
R2424 | X1839 -> 2 X2468 | compartment01 | - | - | -
R2425 | 2 X933 -> X2151 | compartment01 | - | - | -
R2426 | 2 X1391 -> X2667 | compartment01 | - | - | -
R2431 | 2 X2076 -> X2353 + X3528 | compartment01 | - | - | -
R2433 | 2 X1475 -> X411 + X470 | compartment01 | - | - | -
R2434 | 2 X3968 -> X1920 + X2957 | compartment01 | - | - | -
R2435 | X691 + X3724 -> X544 + X547 | compartment01 | - | - | -
R2439 | X3312 -> 2 X1959 | compartment01 | - | - | -
R2452 | X3776 -> 2 X3946 | compartment01 | - | - | -
R3138 | X3821 + X3946 -> X2117 | compartment01 | - | - | -
R2453 | X1142 + X1231 -> X842 + X2729 | compartment01 | - | - | -
R2622 | 2 X2729 -> X2948 | compartment01 | - | - | -
R537 | 2 X2948 -> X1301 + X3286 | compartment01 | - | - | -
R1246 | 2 X842 -> X3390 + X3415 | compartment01 | - | - | -
R2455 | X89 + X2109 -> X1467 | compartment01 | - | - | -
R2461 | X78 -> X2090 + X2637 | compartment01 | - | - | -
R554 | 2 X2090 -> X1453 | compartment01 | - | - | -
R354 | 2 X1453 -> X1375 | compartment01 | - | - | -
R3755 | X2090 -> X916 + X2822 | compartment01 | - | - | -
R2463 | 2 X2006 -> X1221 + X3067 | compartment01 | - | - | -
R2465 | 2 X1 -> X2836 | compartment01 | - | - | -
R2466 | 2 X3837 -> X3314 | compartment01 | - | - | -
R2474 | 2 X227 -> X2756 | compartment01 | - | - | -
R2486 | 2 X3696 -> X3066 | compartment01 | - | - | -
R2489 | X3994 -> X2860 + X3491 | compartment01 | - | - | -
R937 | X2860 + X3869 -> | compartment01 | - | - | -
R1751 | X286 + X2860 -> X622 + X979 | compartment01 | - | - | -
R1533 | X979 -> 2 X2946 | compartment01 | - | - | -
R2521 | X1650 + X2860 -> X1798 | compartment01 | - | - | -
R2498 | X3395 -> X3667 + X4006 | compartment01 | - | - | -
R2505 | X1230 + X2833 -> X1954 | compartment01 | - | - | -
R406 | X553 + X1954 -> | compartment01 | - | - | -
R2506 | 2 X2292 -> X98 + X2971 | compartment01 | - | - | -
R2507 | X1555 + X3071 -> X1221 + X2776 | compartment01 | - | - | -
R2509 | X357 + X2312 -> X2136 + X3953 | compartment01 | - | - | -
R2510 | 2 X3191 -> X578 | compartment01 | - | - | -
R2512 | X2630 -> X3480 + X3914 | compartment01 | - | - | -
R1752 | 2 X3480 -> X2664 | compartment01 | - | - | -
R2513 | 2 X3307 -> X4015 | compartment01 | - | - | -
R2516 | 2 X3139 -> X1484 + X2265 | compartment01 | - | - | -
R2523 | 2 X1498 -> X2608 + X3941 | compartment01 | - | - | -
R2524 | 2 X1229 -> X1365 + X2680 | compartment01 | - | - | -
R2529 | 2 X978 -> X925 | compartment01 | - | - | -
R1272 | X925 + X2929 -> | compartment01 | - | - | -
R2007 | X925 + X1255 -> | compartment01 | - | - | -
R2535 | X170 -> 2 X2510 | compartment01 | - | - | -
R2059 | 2 X2510 -> X1222 | compartment01 | - | - | -
R2548 | 2 X3551 -> X1571 + X2960 | compartment01 | - | - | -
R532 | X1571 -> 2 X4088 | compartment01 | - | - | -
R2553 | X3061 -> 2 X438 | compartment01 | - | - | -
R655 | 2 X438 -> X2582 + X3275 | compartment01 | - | - | -
R2555 | X394 + X1999 -> X232 + X4020 | compartment01 | - | - | -
R2451 | 2 X232 -> X282 | compartment01 | - | - | -
R694 | X3522 + X4020 -> X2438 | compartment01 | - | - | -
R2231 | 2 X2438 -> X1711 + X3062 | compartment01 | - | - | -
R990 | X4020 -> 2 X1792 | compartment01 | - | - | -
R2556 | X314 -> X2072 + X3672 | compartment01 | - | - | -
R2558 | X1612 + X1767 -> X3885 | compartment01 | - | - | -
R2560 | 2 X1485 -> X871 + X1082 | compartment01 | - | - | -
R4002 | X1082 -> 2 X1120 | compartment01 | - | - | -
R2563 | 2 X4010 -> X871 | compartment01 | - | - | -
R2565 | X1133 -> X1200 + X1738 | compartment01 | - | - | -
R1993 | 2 X1200 -> X2302 | compartment01 | - | - | -
R2658 | X1200 -> 2 X2096 | compartment01 | - | - | -
R1243 | X1738 -> 2 X2721 | compartment01 | - | - | -
R2009 | X1738 + X2778 -> X3669 + X4036 | compartment01 | - | - | -
R385 | X4036 -> X2979 + X3461 | compartment01 | - | - | -
R2790 | X579 + X2979 -> X122 | compartment01 | - | - | -
R2645 | X1740 + X4036 -> | compartment01 | - | - | -
R3444 | 2 X4036 -> X2463 + X3609 | compartment01 | - | - | -
R3658 | X3836 + X4036 -> X1634 | compartment01 | - | - | -
R3677 | 2 X1738 -> X963 | compartment01 | - | - | -
R2578 | X1285 -> 2 X2883 | compartment01 | - | - | -
R2581 | X3243 -> X1669 + X3292 | compartment01 | - | - | -
R703 | 2 X3292 -> X2912 | compartment01 | - | - | -
R2602 | 2 X2282 -> X1542 | compartment01 | - | - | -
R2605 | X1263 + X3417 -> | compartment01 | - | - | -
R2609 | X4008 -> 2 X3766 | compartment01 | - | - | -
R2613 | 2 X2652 -> X363 + X2286 | compartment01 | - | - | -
R3957 | X651 + X2286 -> X1927 | compartment01 | - | - | -
R219 | X363 + X3636 -> | compartment01 | - | - | -
R2616 | 2 X1125 -> X659 | compartment01 | - | - | -
R2620 | 2 X241 -> X3974 | compartment01 | - | - | -
R1699 | X3974 -> X2389 + X3935 | compartment01 | - | - | -
R3234 | 2 X3935 -> X1382 + X3648 | compartment01 | - | - | -
R3213 | X2814 + X3974 -> X752 + X2786 | compartment01 | - | - | -
R3530 | 2 X3974 -> X408 + X3688 | compartment01 | - | - | -
R2625 | X677 + X4076 -> X342 | compartment01 | - | - | -
R2635 | 2 X1115 -> X1392 | compartment01 | - | - | -
R1116 | X1392 + X3456 -> X1560 + X3597 | compartment01 | - | - | -
R2637 | X2678 -> X2029 + X3930 | compartment01 | - | - | -
R2639 | 2 X2026 -> X760 | compartment01 | - | - | -
R2641 | X4093 -> X2424 + X3296 | compartment01 | - | - | -
R2644 | X1777 -> X1413 + X2889 | compartment01 | - | - | -
R2305 | 2 X2889 -> X1291 + X3363 | compartment01 | - | - | -
R3773 | 2 X2889 -> X958 | compartment01 | - | - | -
R2667 | X2477 -> X565 + X2665 | compartment01 | - | - | -
R523 | X2665 + X2962 -> X2381 + X3491 | compartment01 | - | - | -
R2668 | X1968 -> X598 + X1406 | compartment01 | - | - | -
R2673 | 2 X389 -> X2940 | compartment01 | - | - | -
R2678 | 2 X401 -> X1532 + X2186 | compartment01 | - | - | -
R2684 | X1220 -> X445 + X1470 | compartment01 | - | - | -
R2685 | 2 X2645 -> X2783 | compartment01 | - | - | -
R2689 | 2 X3328 -> X141 + X367 | compartment01 | - | - | -
R679 | 2 X141 -> X3965 | compartment01 | - | - | -
R208 | 2 X3965 -> X2267 | compartment01 | - | - | -
R2136 | X3965 -> X2451 + X3106 | compartment01 | - | - | -
R2398 | X141 + X2419 -> | compartment01 | - | - | -
R2971 | X68 + X141 -> | compartment01 | - | - | -
R2697 | X421 -> 2 X219 | compartment01 | - | - | -
R2711 | 2 X2981 -> X1715 + X1753 | compartment01 | - | - | -
R865 | X611 + X1753 -> | compartment01 | - | - | -
R2714 | X2038 -> 2 X678 | compartment01 | - | - | -
R2716 | 2 X4055 -> X2882 + X3269 | compartment01 | - | - | -
R2717 | 2 X3085 -> X1324 + X2788 | compartment01 | - | - | -
R2718 | X1253 + X3517 -> X2655 | compartment01 | - | - | -
R2720 | X2551 -> 2 X868 | compartment01 | - | - | -
R2729 | X1279 -> X1123 + X2954 | compartment01 | - | - | -
R2731 | X3832 + X4044 -> X2315 + X3681 | compartment01 | - | - | -
R2733 | X3271 + X3586 -> | compartment01 | - | - | -
R2739 | X3847 -> 2 X1318 | compartment01 | - | - | -
R2740 | X974 -> 2 X1313 | compartment01 | - | - | -
R1086 | X1313 -> 2 X709 | compartment01 | - | - | -
R795 | X709 + X873 -> X3158 | compartment01 | - | - | -
R2748 | 2 X2646 -> X1265 + X1577 | compartment01 | - | - | -
R42 | 2 X1577 -> X2601 | compartment01 | - | - | -
R2754 | X2143 + X2826 -> | compartment01 | - | - | -
R2755 | X2894 -> X1357 + X3403 | compartment01 | - | - | -
R3205 | X3403 -> X179 + X2722 | compartment01 | - | - | -
R2759 | 2 X2390 -> X371 + X1403 | compartment01 | - | - | -
R2767 | X1251 -> X1321 + X3988 | compartment01 | - | - | -
R506 | X2075 + X3988 -> X1118 | compartment01 | - | - | -
R2770 | X2916 -> 2 X3953 | compartment01 | - | - | -
R2771 | X330 -> X3148 + X3153 | compartment01 | - | - | -
R2772 | X2124 -> X1594 + X3679 | compartment01 | - | - | -
R85 | X1018 + X1594 -> X1770 | compartment01 | - | - | -
R3346 | X1770 -> X986 + X1914 | compartment01 | - | - | -
R2774 | 2 X3417 -> X1909 + X2288 | compartment01 | - | - | -
R2776 | X654 + X3423 -> X3232 | compartment01 | - | - | -
R3125 | X3232 -> X2314 + X2988 | compartment01 | - | - | -
R4085 | X2988 -> X981 + X1683 | compartment01 | - | - | -
R191 | 2 X1683 -> X1104 | compartment01 | - | - | -
R1181 | X1206 + X1683 -> | compartment01 | - | - | -
R3308 | X83 + X3232 -> | compartment01 | - | - | -
R2796 | X3699 -> X245 + X1665 | compartment01 | - | - | -
R1463 | 2 X1665 -> X2948 + X3315 | compartment01 | - | - | -
R2803 | 2 X2821 -> X977 + X4052 | compartment01 | - | - | -
R3186 | X3873 + X4052 -> X865 + X2286 | compartment01 | - | - | -
R2806 | X3699 -> X1265 + X2986 | compartment01 | - | - | -
R2807 | 2 X449 -> X3416 + X3819 | compartment01 | - | - | -
R2808 | X1273 -> 2 X3938 | compartment01 | - | - | -
R39 | X262 + X3938 -> | compartment01 | - | - | -
R3478 | X3938 -> X777 + X1730 | compartment01 | - | - | -
R2815 | X3696 -> X323 + X607 | compartment01 | - | - | -
R2826 | 2 X3302 -> X4053 | compartment01 | - | - | -
R604 | X4053 -> 2 X1666 | compartment01 | - | - | -
R3798 | X4053 -> X19 + X1093 | compartment01 | - | - | -
R2827 | 2 X1030 -> X3097 + X3165 | compartment01 | - | - | -
R2836 | X590 -> X1559 + X3117 | compartment01 | - | - | -
R2843 | 2 X2567 -> X2150 + X2807 | compartment01 | - | - | -
R429 | X2150 + X3724 -> X38 | compartment01 | - | - | -
R2847 | X605 -> 2 X780 | compartment01 | - | - | -
R2848 | X2896 -> 2 X3660 | compartment01 | - | - | -
R2851 | X325 + X2191 -> X66 + X3152 | compartment01 | - | - | -
R2856 | X2739 + X3724 -> X3874 | compartment01 | - | - | -
R2864 | X1401 + X1466 -> X118 + X1066 | compartment01 | - | - | -
R468 | 2 X1066 -> X2710 | compartment01 | - | - | -
R2867 | X1410 -> X2452 + X3740 | compartment01 | - | - | -
R50 | X3740 -> X2408 + X3296 | compartment01 | - | - | -
R2878 | 2 X3005 -> X141 | compartment01 | - | - | -
R2879 | X1377 + X2367 -> X200 + X4031 | compartment01 | - | - | -
R2888 | X3123 -> X2649 + X3520 | compartment01 | - | - | -
R2901 | 2 X2092 -> X665 + X1216 | compartment01 | - | - | -
R765 | 2 X665 -> X1637 | compartment01 | - | - | -
R3900 | X665 + X2593 -> X992 + X3973 | compartment01 | - | - | -
R2903 | X2037 + X3610 -> X3820 | compartment01 | - | - | -
R250 | X3820 -> X1065 + X2983 | compartment01 | - | - | -
R2795 | 2 X2983 -> X1597 + X2064 | compartment01 | - | - | -
R2910 | X2650 -> 2 X2578 | compartment01 | - | - | -
R2915 | X1173 -> 2 X3679 | compartment01 | - | - | -
R2921 | X3225 -> X313 + X3314 | compartment01 | - | - | -
R2925 | X460 -> 2 X2529 | compartment01 | - | - | -
R1660 | X679 + X2529 -> | compartment01 | - | - | -
R1966 | X1716 + X2529 -> | compartment01 | - | - | -
R3510 | X1708 + X2529 -> | compartment01 | - | - | -
R2926 | 2 X1107 -> X1851 | compartment01 | - | - | -
R2933 | 2 X21 -> X3015 + X4046 | compartment01 | - | - | -
R2935 | X1602 -> 2 X3695 | compartment01 | - | - | -
R2942 | 2 X595 -> X3069 | compartment01 | - | - | -
R2944 | 2 X257 -> X1018 + X2817 | compartment01 | - | - | -
R2945 | X1604 + X3869 -> X180 | compartment01 | - | - | -
R2954 | X442 -> 2 X2701 | compartment01 | - | - | -
R2959 | X357 -> X405 + X2379 | compartment01 | - | - | -
R2966 | 2 X625 -> X1023 + X1389 | compartment01 | - | - | -
R2973 | X3126 -> 2 X2685 | compartment01 | - | - | -
R2984 | 2 X191 -> X1885 | compartment01 | - | - | -
R2986 | X3639 -> X1834 + X2839 | compartment01 | - | - | -
R2477 | X1916 + X2839 -> X1188 | compartment01 | - | - | -
R2779 | X543 + X2839 -> | compartment01 | - | - | -
R2988 | X1112 + X2820 -> | compartment01 | - | - | -
R3006 | X1682 + X2157 -> X2208 | compartment01 | - | - | -
R1003 | X1659 + X2208 -> X1438 + X2771 | compartment01 | - | - | -
R3009 | 2 X4087 -> X1270 + X2980 | compartment01 | - | - | -
R3019 | X2833 -> 2 X1989 | compartment01 | - | - | -
R3025 | X3591 -> 2 X2093 | compartment01 | - | - | -
R3029 | X3428 -> 2 X1305 | compartment01 | - | - | -
R3033 | 2 X4037 -> X368 + X1676 | compartment01 | - | - | -
R3504 | X744 + X1676 -> X2524 | compartment01 | - | - | -
R2422 | 2 X2524 -> X3597 + X3644 | compartment01 | - | - | -
R2840 | X1580 + X2524 -> X936 | compartment01 | - | - | -
R4057 | X2524 -> X550 + X995 | compartment01 | - | - | -
R3035 | X3377 + X3764 -> | compartment01 | - | - | -
R3043 | X490 + X3517 -> X3387 | compartment01 | - | - | -
R3050 | X1662 -> 2 X863 | compartment01 | - | - | -
R4076 | X863 + X1892 -> X30 + X3592 | compartment01 | - | - | -
R3070 | X2109 -> X633 + X2180 | compartment01 | - | - | -
R3119 | 2 X2180 -> X2714 + X3602 | compartment01 | - | - | -
R2365 | 2 X2714 -> X2372 + X2534 | compartment01 | - | - | -
R2786 | 2 X2714 -> X1830 + X2643 | compartment01 | - | - | -
R845 | X3602 -> 2 X1623 | compartment01 | - | - | -
R876 | X1613 + X3602 -> | compartment01 | - | - | -
R3071 | 2 X577 -> X2460 + X2876 | compartment01 | - | - | -
R3072 | 2 X592 -> X1534 | compartment01 | - | - | -
R713 | X1534 -> X1908 + X2245 | compartment01 | - | - | -
R2541 | 2 X1534 -> X810 + X1166 | compartment01 | - | - | -
R3078 | 2 X3305 -> X320 | compartment01 | - | - | -
R3082 | X2264 + X2557 -> X1801 + X3845 | compartment01 | - | - | -
R3084 | 2 X2423 -> X119 | compartment01 | - | - | -
R3086 | X1498 + X3509 -> X1464 + X3622 | compartment01 | - | - | -
R3091 | X1231 -> X909 + X2398 | compartment01 | - | - | -
R3092 | X847 + X2024 -> X2358 | compartment01 | - | - | -
R1203 | X2358 -> X153 + X3207 | compartment01 | - | - | -
R3096 | 2 X2080 -> X1672 | compartment01 | - | - | -
R3097 | 2 X3094 -> X1546 + X3190 | compartment01 | - | - | -
R4070 | X1552 + X3190 -> X1235 + X3725 | compartment01 | - | - | -
R3098 | 2 X242 -> X1664 + X2614 | compartment01 | - | - | -
R3099 | X357 -> 2 X479 | compartment01 | - | - | -
R2700 | 2 X479 -> X2675 | compartment01 | - | - | -
R3100 | X297 + X2061 -> X3335 | compartment01 | - | - | -
R3105 | X3595 -> X975 + X2747 | compartment01 | - | - | -
R3118 | 2 X4014 -> X772 + X1398 | compartment01 | - | - | -
R3124 | 2 X1888 -> X3510 | compartment01 | - | - | -
R1281 | X866 + X3510 -> X3973 | compartment01 | - | - | -
R3131 | 2 X710 -> X1315 + X3011 | compartment01 | - | - | -
R2160 | X2036 + X3011 -> X1859 | compartment01 | - | - | -
R1865 | X1859 -> X303 + X2236 | compartment01 | - | - | -
R3134 | 2 X3983 -> X1584 + X2146 | compartment01 | - | - | -
R3158 | X1476 -> 2 X3923 | compartment01 | - | - | -
R3161 | 2 X46 -> X2236 | compartment01 | - | - | -
R3164 | 2 X2055 -> X487 + X2249 | compartment01 | - | - | -
R3173 | X2961 + X3957 -> | compartment01 | - | - | -
R3180 | 2 X2811 -> X2062 + X3257 | compartment01 | - | - | -
R1868 | X2062 -> X56 + X1217 | compartment01 | - | - | -
R3760 | X1217 -> X692 + X3483 | compartment01 | - | - | -
R2200 | X3257 + X3727 -> X3820 | compartment01 | - | - | -
R2475 | X1843 + X3257 -> X763 + X4012 | compartment01 | - | - | -
R3188 | X2744 -> 2 X1658 | compartment01 | - | - | -
R3189 | 2 X509 -> X59 + X3972 | compartment01 | - | - | -
R3192 | X1304 -> X2040 + X4058 | compartment01 | - | - | -
R3194 | X2054 -> X1771 + X3680 | compartment01 | - | - | -
R3200 | X3197 -> 2 X157 | compartment01 | - | - | -
R3208 | 2 X796 -> X163 | compartment01 | - | - | -
R3228 | 2 X1098 -> X536 | compartment01 | - | - | -
R3237 | X583 -> X1152 + X2344 | compartment01 | - | - | -
R81 | 2 X1152 -> X4031 | compartment01 | - | - | -
R1848 | X1152 -> X1691 + X2326 | compartment01 | - | - | -
R2902 | X2344 -> 2 X2231 | compartment01 | - | - | -
R3240 | X203 -> X2445 + X3550 | compartment01 | - | - | -
R3241 | X2693 -> X2722 + X4026 | compartment01 | - | - | -
R3244 | X1377 + X1750 -> | compartment01 | - | - | -
R3246 | X2480 -> X1987 + X4074 | compartment01 | - | - | -
R1150 | X837 + X4074 -> X1423 + X3895 | compartment01 | - | - | -
R3253 | X2560 + X3966 -> X146 + X1144 | compartment01 | - | - | -
R3254 | X1421 + X3025 -> X1356 + X3512 | compartment01 | - | - | -
R25 | X3512 + X3802 -> | compartment01 | - | - | -
R1303 | X2038 + X3512 -> X2828 | compartment01 | - | - | -
R3262 | X488 + X3518 -> | compartment01 | - | - | -
R3266 | 2 X1550 -> X3027 | compartment01 | - | - | -
R3267 | X3543 -> 2 X3562 | compartment01 | - | - | -
R3268 | X859 -> X2300 + X4056 | compartment01 | - | - | -
R3273 | X1482 -> X2727 + X3897 | compartment01 | - | - | -
R3274 | 2 X1475 -> X3712 | compartment01 | - | - | -
R3275 | X2433 -> X414 + X1650 | compartment01 | - | - | -
R3283 | X1370 -> 2 X762 | compartment01 | - | - | -
R3288 | X97 -> 2 X102 | compartment01 | - | - | -
R132 | X102 + X3138 -> X128 | compartment01 | - | - | -
R3294 | X168 -> 2 X6 | compartment01 | - | - | -
R3296 | X569 -> X799 + X2972 | compartment01 | - | - | -
R3302 | 2 X1229 -> X2122 | compartment01 | - | - | -
R3303 | X2629 -> 2 X1165 | compartment01 | - | - | -
R989 | 2 X1165 -> X255 | compartment01 | - | - | -
R3951 | 2 X1165 -> X3533 + X4043 | compartment01 | - | - | -
R3027 | X3932 + X4043 -> X1551 + X1940 | compartment01 | - | - | -
R3325 | X1979 -> 2 X1596 | compartment01 | - | - | -
R3330 | 2 X3242 -> X2180 | compartment01 | - | - | -
R3333 | 2 X1255 -> X2344 | compartment01 | - | - | -
R3336 | 2 X2531 -> X2095 + X2789 | compartment01 | - | - | -
R3348 | 2 X376 -> X3478 | compartment01 | - | - | -
R3353 | 2 X1213 -> X2770 | compartment01 | - | - | -
R3358 | 2 X1563 -> X2291 | compartment01 | - | - | -
R3359 | X640 -> 2 X2754 | compartment01 | - | - | -
R2042 | X924 + X2754 -> X834 + X890 | compartment01 | - | - | -
R1407 | 2 X890 -> X934 | compartment01 | - | - | -
R3360 | X1294 + X2292 -> | compartment01 | - | - | -
R3361 | 2 X4090 -> X1154 + X3099 | compartment01 | - | - | -
R3366 | X20 -> X886 + X3794 | compartment01 | - | - | -
R3375 | X3663 -> X1489 + X3783 | compartment01 | - | - | -
R362 | 2 X1489 -> X2736 | compartment01 | - | - | -
R3380 | X1272 + X2569 -> | compartment01 | - | - | -
R3381 | X677 -> X2156 + X3067 | compartment01 | - | - | -
R3385 | 2 X509 -> X3762 | compartment01 | - | - | -
R3390 | 2 X2542 -> X69 + X2320 | compartment01 | - | - | -
R3396 | 2 X1419 -> X243 + X2029 | compartment01 | - | - | -
R513 | X243 + X626 -> X12 + X2643 | compartment01 | - | - | -
R3400 | X1714 -> X1287 + X2148 | compartment01 | - | - | -
R551 | 2 X2148 -> X3405 | compartment01 | - | - | -
R4049 | X2148 + X2977 -> | compartment01 | - | - | -
R3406 | X298 + X2792 -> | compartment01 | - | - | -
R3411 | X3467 -> 2 X1365 | compartment01 | - | - | -
R3412 | X2388 + X3640 -> X245 + X1385 | compartment01 | - | - | -
R3421 | X3792 -> 2 X479 | compartment01 | - | - | -
R3424 | 2 X800 -> X3022 + X3540 | compartment01 | - | - | -
R2423 | 2 X3022 -> X2457 + X4072 | compartment01 | - | - | -
R3427 | X2875 -> X1249 + X3840 | compartment01 | - | - | -
R3430 | 2 X727 -> X962 + X1638 | compartment01 | - | - | -
R3436 | X2682 -> X1151 + X2636 | compartment01 | - | - | -
R1276 | X1151 -> 2 X2728 | compartment01 | - | - | -
R2462 | X1693 + X2728 -> X2870 | compartment01 | - | - | -
R3297 | 2 X2728 -> X3927 | compartment01 | - | - | -
R3446 | 2 X3253 -> X88 | compartment01 | - | - | -
R2567 | X88 -> X2846 + X3110 | compartment01 | - | - | -
R3449 | X1133 + X3197 -> X260 | compartment01 | - | - | -
R3450 | 2 X2369 -> X1249 | compartment01 | - | - | -
R3453 | X1350 + X2376 -> X1638 | compartment01 | - | - | -
R3457 | X770 -> X1399 + X2563 | compartment01 | - | - | -
R3458 | X3094 -> X1155 + X3200 | compartment01 | - | - | -
R3806 | X1155 -> 2 X717 | compartment01 | - | - | -
R3462 | X433 -> 2 X4071 | compartment01 | - | - | -
R3466 | X116 -> X2361 + X3475 | compartment01 | - | - | -
R2344 | X1552 + X3475 -> | compartment01 | - | - | -
R3470 | 2 X991 -> X2067 + X2726 | compartment01 | - | - | -
R3476 | 2 X1451 -> X999 + X3274 | compartment01 | - | - | -
R3486 | X1696 + X3303 -> X902 | compartment01 | - | - | -
R3491 | X1145 -> 2 X2246 | compartment01 | - | - | -
R3492 | X3151 -> 2 X511 | compartment01 | - | - | -
R3499 | X428 -> X1165 + X3035 | compartment01 | - | - | -
R3263 | X1766 + X3035 -> X2800 | compartment01 | - | - | -
R838 | X2800 -> 2 X1199 | compartment01 | - | - | -
R2212 | 2 X1199 -> X2760 + X2866 | compartment01 | - | - | -
R1980 | X2800 + X3429 -> | compartment01 | - | - | -
R3506 | X1137 + X1192 -> | compartment01 | - | - | -
R3511 | 2 X2811 -> X465 + X1141 | compartment01 | - | - | -
R3513 | 2 X3428 -> X1362 + X2214 | compartment01 | - | - | -
R719 | X1362 -> X1884 + X3981 | compartment01 | - | - | -
R3518 | 2 X264 -> X3080 | compartment01 | - | - | -
R3522 | X1973 -> X190 + X440 | compartment01 | - | - | -
R1373 | X440 -> X1224 + X2680 | compartment01 | - | - | -
R2656 | 2 X440 -> X424 | compartment01 | - | - | -
R2763 | X440 + X3424 -> X549 + X1829 | compartment01 | - | - | -
R1593 | X549 -> X1478 + X2977 | compartment01 | - | - | -
R3555 | 2 X549 -> X451 + X894 | compartment01 | - | - | -
R3532 | 2 X3855 -> X3148 | compartment01 | - | - | -
R3533 | X513 + X3178 -> X3117 | compartment01 | - | - | -
R3540 | X3871 -> X2600 + X3156 | compartment01 | - | - | -
R3545 | X808 -> 2 X2341 | compartment01 | - | - | -
R687 | X2341 + X2521 -> X336 + X3056 | compartment01 | - | - | -
R375 | X3056 -> X3876 + X4082 | compartment01 | - | - | -
R3547 | X2477 + X3079 -> X74 | compartment01 | - | - | -
R3548 | X671 + X773 -> X1181 | compartment01 | - | - | -
R3550 | 2 X2967 -> X2297 + X3407 | compartment01 | - | - | -
R3553 | 2 X338 -> X1705 | compartment01 | - | - | -
R3558 | 2 X3176 -> X33 + X715 | compartment01 | - | - | -
R232 | X33 + X2567 -> X1626 + X2510 | compartment01 | - | - | -
R2492 | 2 X1626 -> X649 + X3988 | compartment01 | - | - | -
R3852 | 2 X33 -> X1500 + X2316 | compartment01 | - | - | -
R3560 | 2 X2961 -> X495 + X996 | compartment01 | - | - | -
R3561 | 2 X3116 -> X502 + X2236 | compartment01 | - | - | -
R3569 | X3759 -> 2 X981 | compartment01 | - | - | -
R3573 | X505 -> X497 + X3388 | compartment01 | - | - | -
R285 | X3154 + X3388 -> | compartment01 | - | - | -
R3575 | X2276 -> X3471 + X3714 | compartment01 | - | - | -
R3588 | 2 X898 -> X3830 | compartment01 | - | - | -
R3591 | X264 + X744 -> X1005 | compartment01 | - | - | -
R3596 | 2 X3554 -> X3387 + X3427 | compartment01 | - | - | -
R3603 | 2 X1307 -> X2117 | compartment01 | - | - | -
R3606 | X1184 + X3521 -> X2442 | compartment01 | - | - | -
R3607 | X1776 + X3689 -> | compartment01 | - | - | -
R3613 | X1474 + X3871 -> X2781 + X4005 | compartment01 | - | - | -
R682 | X852 + X4005 -> | compartment01 | - | - | -
R4047 | X4005 -> 2 X1124 | compartment01 | - | - | -
R3615 | X338 + X608 -> X626 + X895 | compartment01 | - | - | -
R1638 | X626 -> X2254 + X2617 | compartment01 | - | - | -
R3030 | 2 X2254 -> X1721 + X3314 | compartment01 | - | - | -
R3616 | 2 X316 -> X742 | compartment01 | - | - | -
R3617 | 2 X1893 -> X954 + X1402 | compartment01 | - | - | -
R1703 | 2 X954 -> X119 | compartment01 | - | - | -
R3623 | 2 X2489 -> X1308 + X2674 | compartment01 | - | - | -
R245 | 2 X2674 -> X3654 | compartment01 | - | - | -
R3625 | 2 X2682 -> X3545 | compartment01 | - | - | -
R3630 | 2 X3021 -> X3984 + X4061 | compartment01 | - | - | -
R3631 | 2 X3841 -> X3988 | compartment01 | - | - | -
R3640 | X837 -> 2 X425 | compartment01 | - | - | -
R3644 | 2 X741 -> X375 + X1863 | compartment01 | - | - | -
R3646 | 2 X4019 -> X2521 | compartment01 | - | - | -
R3834 | X2521 + X2631 -> X2568 + X3578 | compartment01 | - | - | -
R1393 | 2 X2568 -> X117 + X2539 | compartment01 | - | - | -
R2249 | 2 X117 -> X1038 + X2260 | compartment01 | - | - | -
R3648 | 2 X1173 -> X461 | compartment01 | - | - | -
R3651 | 2 X2741 -> X2358 | compartment01 | - | - | -
R3655 | 2 X1906 -> X3147 | compartment01 | - | - | -
R3656 | X1941 + X3608 -> | compartment01 | - | - | -
R3657 | X1250 + X3220 -> | compartment01 | - | - | -
R3660 | X1 + X2538 -> | compartment01 | - | - | -
R3663 | X672 -> X582 + X2828 | compartment01 | - | - | -
R3665 | X1767 -> 2 X2980 | compartment01 | - | - | -
R3666 | X3159 -> X527 + X620 | compartment01 | - | - | -
R3667 | 2 X3838 -> X668 + X3616 | compartment01 | - | - | -
R3670 | X1892 -> X178 + X2493 | compartment01 | - | - | -
R4079 | 2 X2493 -> X494 + X3039 | compartment01 | - | - | -
R3672 | X3089 -> 2 X793 | compartment01 | - | - | -
R3675 | X1930 -> X1461 + X3244 | compartment01 | - | - | -
R173 | X3244 -> X23 + X3753 | compartment01 | - | - | -
R2003 | X3244 -> X1221 + X3062 | compartment01 | - | - | -
R3678 | X2723 + X3119 -> X886 + X3967 | compartment01 | - | - | -
R476 | X3967 -> 2 X373 | compartment01 | - | - | -
R901 | X945 + X3967 -> | compartment01 | - | - | -
R3682 | X691 + X1089 -> X706 | compartment01 | - | - | -
R3684 | 2 X2277 -> X2127 | compartment01 | - | - | -
R3687 | 2 X2388 -> X1276 + X3246 | compartment01 | - | - | -
R3696 | X924 + X3653 -> X863 + X2584 | compartment01 | - | - | -
R1999 | X308 + X2584 -> | compartment01 | - | - | -
R3699 | 2 X2109 -> X7 | compartment01 | - | - | -
R3706 | X3555 -> 2 X415 | compartment01 | - | - | -
R3710 | X1410 -> X2640 + X3263 | compartment01 | - | - | -
R350 | X2474 + X3263 -> X3782 | compartment01 | - | - | -
R1240 | X67 + X3263 -> X59 | compartment01 | - | - | -
R3714 | X450 -> X1347 + X1518 | compartment01 | - | - | -
R1843 | X1518 + X1728 -> X2613 + X4003 | compartment01 | - | - | -
R1873 | X1400 + X4003 -> X1404 + X2669 | compartment01 | - | - | -
R1452 | 2 X1404 -> X3457 | compartment01 | - | - | -
R1286 | X1498 + X3457 -> X2279 + X3844 | compartment01 | - | - | -
R2633 | X3844 -> X1365 + X3711 | compartment01 | - | - | -
R1977 | X1404 + X3924 -> X1918 | compartment01 | - | - | -
R2977 | X2669 -> X962 + X1592 | compartment01 | - | - | -
R3636 | 2 X1518 -> X416 + X3473 | compartment01 | - | - | -
R3717 | X3222 -> X437 + X483 | compartment01 | - | - | -
R3720 | X2137 -> 2 X444 | compartment01 | - | - | -
R3722 | X1947 -> 2 X1785 | compartment01 | - | - | -
R3724 | X1421 + X3641 -> X2242 | compartment01 | - | - | -
R3727 | X2811 + X3294 -> | compartment01 | - | - | -
R3730 | X1298 + X3481 -> X1877 + X2533 | compartment01 | - | - | -
R2951 | X2533 + X2695 -> X8 | compartment01 | - | - | -
R3731 | X316 + X3992 -> X448 | compartment01 | - | - | -
R1773 | 2 X448 -> X2460 + X3631 | compartment01 | - | - | -
R1456 | X3631 + X3894 -> X1232 | compartment01 | - | - | -
R3734 | X2088 -> X360 + X1060 | compartment01 | - | - | -
R3743 | X3719 -> X831 + X3064 | compartment01 | - | - | -
R3753 | 2 X464 -> X2789 | compartment01 | - | - | -
R3763 | 2 X2489 -> X1209 + X3489 | compartment01 | - | - | -
R2618 | 2 X3489 -> X223 + X507 | compartment01 | - | - | -
R3764 | 2 X770 -> X3770 | compartment01 | - | - | -
R3768 | X3851 -> 2 X2415 | compartment01 | - | - | -
R3775 | 2 X3543 -> X709 | compartment01 | - | - | -
R3778 | 2 X1137 -> X3745 | compartment01 | - | - | -
R3781 | 2 X3649 -> X285 + X1635 | compartment01 | - | - | -
R583 | X285 + X2572 -> X872 + X1503 | compartment01 | - | - | -
R3785 | 2 X3454 -> X1663 + X3738 | compartment01 | - | - | -
R2927 | X3738 -> X2366 + X3708 | compartment01 | - | - | -
R474 | 2 X2366 -> X1291 | compartment01 | - | - | -
R3786 | X108 + X489 -> X1592 + X2496 | compartment01 | - | - | -
R3796 | X1230 -> 2 X1079 | compartment01 | - | - | -
R1090 | X1079 -> 2 X1412 | compartment01 | - | - | -
R3799 | 2 X3373 -> X643 + X2888 | compartment01 | - | - | -
R1880 | X643 -> X1461 + X3211 | compartment01 | - | - | -
R2450 | 2 X3211 -> X2800 | compartment01 | - | - | -
R3802 | 2 X3180 -> X1859 + X3912 | compartment01 | - | - | -
R1505 | X3912 -> X1152 + X3157 | compartment01 | - | - | -
R1864 | X3157 -> X4 + X719 | compartment01 | - | - | -
R2153 | X3912 + X3952 -> | compartment01 | - | - | -
R3803 | X3014 + X3332 -> | compartment01 | - | - | -
R3808 | X3094 -> X2349 + X2871 | compartment01 | - | - | -
R3809 | X3509 -> X3160 + X3773 | compartment01 | - | - | -
R3277 | X592 + X3773 -> X2604 + X3581 | compartment01 | - | - | -
R3870 | X2604 -> 2 X3671 | compartment01 | - | - | -
R3817 | X169 -> 2 X3737 | compartment01 | - | - | -
R3818 | X1443 -> 2 X1796 | compartment01 | - | - | -
R3819 | 2 X2152 -> X980 | compartment01 | - | - | -
R1622 | X980 + X3869 -> X1981 | compartment01 | - | - | -
R653 | 2 X1981 -> X2231 + X2259 | compartment01 | - | - | -
R1372 | X2259 -> 2 X2509 | compartment01 | - | - | -
R3512 | X2259 -> X318 + X2677 | compartment01 | - | - | -
R3827 | X2175 -> 2 X305 | compartment01 | - | - | -
R3829 | X3838 -> X138 + X2381 | compartment01 | - | - | -
R3830 | X374 + X2199 -> | compartment01 | - | - | -
R3832 | X199 -> X2321 + X3489 | compartment01 | - | - | -
R3833 | X884 + X2060 -> | compartment01 | - | - | -
R3839 | 2 X2120 -> X355 + X1713 | compartment01 | - | - | -
R3841 | X1122 + X2419 -> X2655 + X3986 | compartment01 | - | - | -
R3842 | X208 -> X827 + X3648 | compartment01 | - | - | -
R3847 | X3402 -> 2 X798 | compartment01 | - | - | -
R3860 | 2 X4093 -> X767 + X771 | compartment01 | - | - | -
R3862 | 2 X2221 -> X3453 | compartment01 | - | - | -
R3863 | X4060 -> X292 + X370 | compartment01 | - | - | -
R3865 | 2 X2107 -> X853 + X3568 | compartment01 | - | - | -
R3516 | 2 X3568 -> X256 + X2627 | compartment01 | - | - | -
R1100 | X2627 + X3901 -> X863 + X2806 | compartment01 | - | - | -
R3872 | 2 X295 -> X414 + X1042 | compartment01 | - | - | -
R3873 | 2 X710 -> X2437 + X2806 | compartment01 | - | - | -
R1607 | 2 X2437 -> X1132 | compartment01 | - | - | -
R3875 | 2 X3032 -> X2479 + X2964 | compartment01 | - | - | -
R3876 | X3176 -> X3209 + X3415 | compartment01 | - | - | -
R3880 | X3591 -> 2 X2582 | compartment01 | - | - | -
R3881 | 2 X3524 -> X1505 + X2342 | compartment01 | - | - | -
R3332 | X1457 + X2342 -> X828 + X3898 | compartment01 | - | - | -
R1667 | X828 + X3832 -> X802 | compartment01 | - | - | -
R3882 | 2 X3195 -> X3975 | compartment01 | - | - | -
R139 | X3636 + X3975 -> X1723 + X3560 | compartment01 | - | - | -
R643 | X3975 -> 2 X2533 | compartment01 | - | - | -
R2383 | 2 X3975 -> X2206 + X2924 | compartment01 | - | - | -
R725 | 2 X2206 -> X1735 + X2932 | compartment01 | - | - | -
R3534 | 2 X3975 -> X1073 + X2296 | compartment01 | - | - | -
R3885 | 2 X2894 -> X1502 + X2878 | compartment01 | - | - | -
R68 | X1502 -> 2 X437 | compartment01 | - | - | -
R3893 | 2 X2553 -> X2512 | compartment01 | - | - | -
R3897 | 2 X3003 -> X3740 | compartment01 | - | - | -
R3901 | X3414 -> X1462 + X3137 | compartment01 | - | - | -
R3452 | X3137 -> X1806 + X3730 | compartment01 | - | - | -
R2802 | X3446 + X3730 -> | compartment01 | - | - | -
R3902 | X3487 -> X1430 + X2025 | compartment01 | - | - | -
R3907 | X1583 -> 2 X1764 | compartment01 | - | - | -
R3910 | X539 -> X1529 + X3161 | compartment01 | - | - | -
R3028 | X662 + X1529 -> X1039 + X2241 | compartment01 | - | - | -
R3915 | X3696 -> 2 X4018 | compartment01 | - | - | -
R3925 | X2660 -> 2 X3611 | compartment01 | - | - | -
R3937 | X1076 + X1888 -> X1433 + X2051 | compartment01 | - | - | -
R3941 | X2818 + X2894 -> X1544 + X2859 | compartment01 | - | - | -
R3944 | 2 X1990 -> X680 + X1077 | compartment01 | - | - | -
R665 | X680 -> X1882 + X2905 | compartment01 | - | - | -
R1275 | 2 X2905 -> X1022 + X2356 | compartment01 | - | - | -
R3407 | 2 X2356 -> X1539 + X3124 | compartment01 | - | - | -
R1546 | X3124 -> X1156 + X3850 | compartment01 | - | - | -
R942 | 2 X680 -> X1356 | compartment01 | - | - | -
R3950 | X1535 + X1941 -> X2654 | compartment01 | - | - | -
R3956 | X1068 + X1237 -> X1835 + X3536 | compartment01 | - | - | -
R3966 | 2 X357 -> X1516 | compartment01 | - | - | -
R3468 | 2 X1516 -> X2593 | compartment01 | - | - | -
R3969 | X1733 -> X1422 + X1856 | compartment01 | - | - | -
R3983 | X2494 -> X333 + X718 | compartment01 | - | - | -
R3986 | X1390 + X3625 -> | compartment01 | - | - | -
R3992 | X1686 -> 2 X346 | compartment01 | - | - | -
R4036 | X346 + X1164 -> X3946 | compartment01 | - | - | -
R3995 | 2 X1475 -> X2997 + X3911 | compartment01 | - | - | -
R3280 | X2282 + X3911 -> | compartment01 | - | - | -
R3997 | X1777 -> 2 X2101 | compartment01 | - | - | -
R4001 | 2 X858 -> X548 + X2669 | compartment01 | - | - | -
R76 | 2 X548 -> X4038 | compartment01 | - | - | -
R424 | X4038 -> 2 X2408 | compartment01 | - | - | -
R4008 | 2 X3987 -> X1287 + X2030 | compartment01 | - | - | -
R4018 | X971 + X2391 -> | compartment01 | - | - | -
R4019 | X1367 -> 2 X838 | compartment01 | - | - | -
R1961 | X64 + X838 -> | compartment01 | - | - | -
R2481 | X838 -> X2126 + X3145 | compartment01 | - | - | -
R70 | 2 X3145 -> X3478 | compartment01 | - | - | -
R2701 | 2 X3145 -> X2245 + X2848 | compartment01 | - | - | -
R2874 | X3145 -> 2 X2460 | compartment01 | - | - | -
R4026 | X3673 + X3932 -> X1935 | compartment01 | - | - | -
R4031 | X914 -> 2 X3376 | compartment01 | - | - | -
R4034 | X1008 -> X662 + X2759 | compartment01 | - | - | -
R4035 | 2 X106 -> X2004 + X3938 | compartment01 | - | - | -
R334 | X2004 -> X2874 + X3067 | compartment01 | - | - | -
R3581 | 2 X2004 -> X47 | compartment01 | - | - | -
R4038 | 2 X1982 -> X3833 | compartment01 | - | - | -
R4040 | 2 X978 -> X174 | compartment01 | - | - | -
R1354 | 2 X174 -> X568 | compartment01 | - | - | -
R4041 | 2 X2518 -> X1126 | compartment01 | - | - | -
R4056 | 2 X1213 -> X1850 + X3970 | compartment01 | - | - | -
R2490 | X1850 + X1903 -> X4095 | compartment01 | - | - | -
R4062 | X248 -> X1509 + X2594 | compartment01 | - | - | -
R4063 | X298 + X3884 -> | compartment01 | - | - | -
R4073 | X1777 -> 2 X3462 | compartment01 | - | - | -
R4075 | 2 X1701 -> X1527 | compartment01 | - | - | -
R4081 | X2696 -> X518 + X529 | compartment01 | - | - | -
R1539 | 2 X518 -> X2116 | compartment01 | - | - | -
R4083 | X1 -> X226 + X400 | compartment01 | - | - | -
R4084 | X432 + X1377 -> X802 + X1502 | compartment01 | - | - | -